AGORA2 Escherichia coli KTE45: Bile acid metabolism
Organism: Escherichia coli KTE45
6 reactions and 2 genes.

reaction | equation | compartment | EC | gene rule | PMID
7AHSDH: 7-alpha-hydroxysteroid dehydrogenase | Cholate + Nicotinamide adenine dinucleotide ⇌ 3alpha,12alpha-Dihydroxy-7-oxo-5beta-cholanate + proton + Nicotinamide adenine dinucleotide - reduced | cytosol | - | - | -
7AHSDHepp: 7-alpha hydroxysteroid dehydrogenase, NAD+ dependent, cholate specific, periplasmatic | Cholate [periplasm] + Nicotinamide adenine dinucleotide [cytosol] ⇌ 3alpha,12alpha-Dihydroxy-7-oxo-5beta-cholanate [periplasm] + proton [cytosol] + Nicotinamide adenine dinucleotide - reduced [cytosol] | several | - | - | -
CDCA7aHSDHepp: 7-alpha hydroxysteroid dehydrogenase, NAD+ dependent, chenodeoxycholate specific, periplasmatic | chenodeoxycholate [periplasm] + Nicotinamide adenine dinucleotide [cytosol] ⇌ 7-Dehydrochenodeoxycholate [periplasm] + proton [cytosol] + Nicotinamide adenine dinucleotide - reduced [cytosol] | several | - | - | -
GDCABSHepp: Glycodeoxycholate hydrolysis by bile salt hydrolase (EC 3.5.1.24), periplasmatic | Glycodeoxycholic Acid + Water → deoxycholic acid + Glycine + proton | periplasm | - | - | -
HC01459OR: rxn03289 | 3alpha,7alpha,12alpha,24-Tetrahydroxy-5beta-cholestanoyl-CoA + Nicotinamide adenine dinucleotide ⇌ 3alpha,7alpha,12alpha-trihydroxy-24-oxo-5beta-cholestan-26-oyl-CoA(4-) + proton + Nicotinamide adenine dinucleotide - reduced | cytosol | - | WGK_RS08405 or WGK_RS00655 | -
TDCABSHepp: Taurodeoxycholate hydrolysis by bile salt hydrolase (EC 3.5.1.24), periplasmatic | Water + Taurodeoxycholic acid → deoxycholic acid + Taurine | periplasm | - | - | -

Genes: WGK_RS08405, WGK_RS00655